Phenylalanine metabolism - Hyphomicrobium denitrificans 1NES1
KEGG pathway hdt00360
Organism: Hyphomicrobium denitrificans 1NES1 (Prokaryotes > Bacteria > Alphaproteobacteria > Hyphomicrobium)
Derived from the reference map by orthology, which does not show that the pathway is active here.
Only part of this genome's gene assignments is listed here.
Class: Metabolism > Amino acid metabolism

## Reactions
  (3S)-3-Hydroxyadipyl-CoA => 3-Oxoadipyl-CoA. (3S)-3-Hydroxyadipyl-CoA + NAD+ <=> 3-Oxoadipyl-CoA + NADH + H+ (R06941, EC 1.1.1.157). Catalysed by 3-hydroxybutyryl-CoA dehydrogenase: HYPDE_40953.
  Phenylpyruvate <=> L-Phenylalanine. L-Phenylalanine + 2-Oxoglutarate <=> Phenylpyruvate + L-Glutamate (R00694, EC 2.6.1.1, 2.6.1.9). Catalysed by aspartate aminotransferase: HYPDE_35948; histidinol-phosphate aminotransferase: HYPDE_34053, HYPDE_37578.
  D-Phenylalanine <=> Phenylpyruvate. D-Phenylalanine + 2-Oxoglutarate <=> Phenylpyruvate + D-Glutamate (R01582, EC 2.6.1.21). Catalysed by D-alanine transaminase: HYPDE_30323.
